L-cysteine degradation III in Roseicyclus elongatus
Subsystem of Roseibacterium-elongatum (paromita98/RECONSTRUCTION-OF-GENOME-SCALE-METABOLIC-MODEL), a genome-scale metabolic model of Roseicyclus elongatus. It holds 3 reactions and 1 gene.

1. L-Cysteine:2-oxoglutarate aminotransferase, EC 2.6.1.1
   2-Oxoglutarate + L-Cysteine <-> L-Glutamate + Mercaptopyruvate  (cytosol)
   Genes: NZ_CP004372_1_1245888_1247066
   KEGG R00895, R00896; MetaNetX MNXR96990

2. 3-mercaptopyruvate:cyanide sulfurtransferase, EC 2.8.1.2
   Mercaptopyruvate + HCN <-> H+ + Pyruvate + Thiocyanate  (cytosol)
   MetaNetX MNXR101422

3. Mercaptoethanol:cyanide sulfurtransferase, EC 2.8.1.2
   HCN + Thioglycol <-> H+ + Ethanol + Thiocyanate  (cytosol)